Nucleotide metabolism - Phyllobacterium sp. 628
KEGG pathway phyl01232
Organism: Phyllobacterium sp. 628 (Prokaryotes > Bacteria > Alphaproteobacteria > Phyllobacterium)
Projected from a reference pathway through KEGG orthologs, so not all of it need apply to this organism.
Class: Pathway map

Deoxyribonucleotide biosynthesis, ADP/GDP/CDP/UDP => dATP/dGTP/dCTP/dUTP (module M00053, complete in this genome):
1. ADP => dADP. dADP + Thioredoxin disulfide + H2O <=> Thioredoxin + ADP (R02017, EC 1.17.4.1). Catalysed by ribonucleoside-diphosphate reductase alpha chain: HB779_16165, HB779_23535; ribonucleoside-diphosphate reductase beta chain: HB779_23540.
2. dADP <=> dATP. ATP + dADP <=> ADP + dATP (R01137, EC 2.7.4.6). Catalysed by nucleoside-diphosphate kinase: ndk (HB779_11975).
3. New starting compound: GDP => dGDP. dGDP + Thioredoxin disulfide + H2O <=> GDP + Thioredoxin (R02019, EC 1.17.4.1). Catalysed by ribonucleoside-diphosphate reductase alpha chain: HB779_16165, HB779_23535; ribonucleoside-diphosphate reductase beta chain: HB779_23540.
4. dGDP <=> dGTP. ATP + dGDP <=> ADP + dGTP (R01857, EC 2.7.4.6). Catalysed by nucleoside-diphosphate kinase: ndk.
5. New starting compound: CDP => dCDP. dCDP + Thioredoxin disulfide + H2O <=> Thioredoxin + CDP (R02024, EC 1.17.4.1). Catalysed by ribonucleoside-diphosphate reductase alpha chain: HB779_16165, HB779_23535; ribonucleoside-diphosphate reductase beta chain: HB779_23540.
6. dCDP <=> dCTP. ATP + dCDP <=> ADP + dCTP (R02326, EC 2.7.4.6). Catalysed by nucleoside-diphosphate kinase: ndk.
7. New starting compound: UDP <=> dUDP. dUDP + Thioredoxin disulfide + H2O <=> Thioredoxin + UDP (R02018, EC 1.17.4.1). Catalysed by ribonucleoside-diphosphate reductase alpha chain: HB779_16165, HB779_23535; ribonucleoside-diphosphate reductase beta chain: HB779_23540.
8. dUDP <=> dUTP. ATP + dUDP <=> ADP + dUTP (R02331, EC 2.7.4.6). Catalysed by nucleoside-diphosphate kinase: ndk.

Pyrimidine deoxyribonucleotide biosynthesis, UDP => dTTP (module M00938, complete in this genome):
1. UDP <=> dUDP. Reaction R02018 (HB779_16165, HB779_23535, HB779_23540), as in step 7 of module M00053.
2. dUDP <=> dUTP. Reaction R02331 (ndk), as in step 8 of module M00053.
3. dUTP => dUMP. dUTP + H2O <=> dUMP + Diphosphate (R02100, EC 3.6.1.23). Catalysed by dUTP diphosphatase: dut (HB779_05875).
4. dUMP => dTMP. dUMP + 5,10-Methylenetetrahydrofolate <=> Dihydrofolate + dTMP (R02101, EC 2.1.1.45). Catalysed by thymidylate synthase: HB779_18240.
5. dTMP => dTDP. ATP + dTMP <=> ADP + dTDP (R02094, EC 2.7.4.9). Catalysed by dTMP kinase: HB779_14020.
6. dTDP <=> dTTP. ATP + dTDP <=> ADP + dTTP (R02093, EC 2.7.4.6). Catalysed by nucleoside-diphosphate kinase: ndk.

Guanine ribonucleotide biosynthesis, IMP => GDP,GTP (module M00050, complete in this genome):
1. IMP => Xanthosine 5'-phosphate. IMP + NAD+ + H2O <=> Xanthosine 5'-phosphate + NADH + H+ (R01130, EC 1.1.1.205). Catalysed by IMP dehydrogenase: guaB (HB779_09160).
2. Xanthosine 5'-phosphate => GMP. ATP + Xanthosine 5'-phosphate + Ammonia <=> AMP + Diphosphate + GMP (R01230, EC 6.3.5.2). Catalysed by GMP synthase (glutamine-hydrolysing): HB779_03680. Alternatively: ATP + Xanthosine 5'-phosphate + L-Glutamine + H2O <=> AMP + Diphosphate + GMP + L-Glutamate (R01231, EC 6.3.5.2). Catalysed by GMP synthase (glutamine-hydrolysing): HB779_03680.
3. GMP <=> GDP. ATP + GMP <=> ADP + GDP (R00332, EC 2.7.4.8). Catalysed by guanylate kinase: gmk (HB779_11895).
4. GDP <=> GTP. ATP + GDP <=> ADP + GTP (R00330, EC 2.7.4.6). Catalysed by nucleoside-diphosphate kinase: ndk.

Adenine ribonucleotide degradation, AMP => Urate (module M00958, complete in this genome):
1. AMP => IMP. Reaction R00181. No gene is listed for this step.
2. IMP => Inosine. IMP + H2O <=> Inosine + Orthophosphate (R01126, EC 3.1.3.5). Catalysed by 5'/3'-nucleotidase: surE (HB779_15655); 5'-nucleotidase / UDP-sugar diphosphatase: HB779_20260.
3. From the substrate of step 1: AMP => Adenosine. AMP + H2O <=> Adenosine + Orthophosphate (R00183, EC 3.1.3.5). Catalysed by 5'/3'-nucleotidase: surE; 5'-nucleotidase / UDP-sugar diphosphatase: HB779_20260.
4. Adenosine => Inosine. Adenosine + H2O <=> Inosine + Ammonia (R01560, EC 3.5.4.4). Catalysed by adenosine deaminase: HB779_05810; purine-nucleoside/S-methyl-5'-thioadenosine phosphorylase / adenosine deaminase: pgeF (HB779_19335).
5. Inosine <=> Hypoxanthine. Inosine + Orthophosphate <=> Hypoxanthine + alpha-D-Ribose 1-phosphate (R01863, EC 2.4.2.1). Catalysed by purine-nucleoside phosphorylase: HB779_05795; purine-nucleoside/S-methyl-5'-thioadenosine phosphorylase / adenosine deaminase: pgeF.
6. Hypoxanthine => Xanthine. Hypoxanthine + NAD+ + H2O <=> Xanthine + NADH + H+ (R01768, EC 1.17.1.4). Catalysed by xanthine dehydrogenase small subunit: xdhA (HB779_00485), xdhA (HB779_10340); xanthine dehydrogenase large subunit: xdhB (HB779_00480), xdhB (HB779_10345).
7. Xanthine => Urate. Xanthine + NAD+ + H2O <=> Urate + NADH + H+ (R02103, EC 1.17.1.4). Catalysed by xanthine dehydrogenase small subunit: xdhA; xanthine dehydrogenase large subunit: xdhB.

Adenine ribonucleotide biosynthesis, IMP => ADP,ATP (module M00049, complete in this genome):
1. IMP => N6-(1,2-Dicarboxyethyl)-AMP. GTP + IMP + L-Aspartate <=> GDP + Orthophosphate + N6-(1,2-Dicarboxyethyl)-AMP (R01135, EC 6.3.4.4). Catalysed by adenylosuccinate synthase: HB779_02315.
2. N6-(1,2-Dicarboxyethyl)-AMP => AMP. N6-(1,2-Dicarboxyethyl)-AMP <=> Fumarate + AMP (R01083, EC 4.3.2.2). Catalysed by adenylosuccinate lyase: HB779_16650.
3. AMP <=> ADP. ATP + AMP <=> 2 ADP (R00127, EC 2.7.4.3). Catalysed by adenylate kinase: HB779_14605.
4. ADP <=> ATP. ATP + NDP <=> ADP + Nucleoside triphosphate (R00331, EC 2.7.4.6). Catalysed by nucleoside-diphosphate kinase: ndk.

Guanine ribonucleotide degradation, GMP => Urate (module M00959, complete in this genome):
1. GMP => Guanosine. GMP + H2O <=> Guanosine + Orthophosphate (R01227, EC 3.1.3.5). Catalysed by 5'/3'-nucleotidase: surE; 5'-nucleotidase / UDP-sugar diphosphatase: HB779_20260.
2. Guanosine <=> Guanine. Guanosine + Orthophosphate <=> Guanine + alpha-D-Ribose 1-phosphate (R02147, EC 2.4.2.1). Catalysed by purine-nucleoside phosphorylase: HB779_05795; purine-nucleoside/S-methyl-5'-thioadenosine phosphorylase / adenosine deaminase: pgeF.
3. Guanine => Xanthine. Guanine + H2O <=> Xanthine + Ammonia (R01676, EC 3.5.4.3). Catalysed by guanine deaminase: guaD (HB779_00460), guaD (HB779_17980).
4. Xanthine => Urate. Reaction R02103 (xdhA, xdhB), as in step 7 of module M00958.

Pyrimidine ribonucleotide biosynthesis, UMP => UDP/UTP,CDP/CTP (module M00052, partly present):
1. UMP <=> UDP. ATP + UMP <=> ADP + UDP (R00158, EC 2.7.4.22). Catalysed by uridylate kinase: HB779_13310.
2. UDP <=> UTP. ATP + UDP <=> ADP + UTP (R00156, EC 2.7.4.6). Catalysed by nucleoside-diphosphate kinase: ndk.
3. UTP => CTP. Reaction R00571 or R00573. No gene is listed for this step.
4. CTP <=> CDP. ATP + CDP <=> ADP + CTP (R00570, EC 2.7.4.6). Catalysed by nucleoside-diphosphate kinase: ndk.

Further reactions:
  AMP => Adenine. AMP + H2O <=> Adenine + D-Ribose 5-phosphate (R00182, EC 3.2.2.4). Catalysed by AMP nucleosidase: HB779_11290.
  Adenine <=> AMP. AMP + Diphosphate <=> Adenine + 5-Phospho-alpha-D-ribose 1-diphosphate (R00190, EC 2.4.2.7). Catalysed by adenine phosphoribosyltransferase: HB779_19385.
  Adenine => Hypoxanthine. Adenine + H2O <=> Hypoxanthine + Ammonia (R01244, EC 3.5.4.2). Catalysed by adenine deaminase: ade (HB779_16085).
  Hypoxanthine => IMP. IMP + Diphosphate <=> Hypoxanthine + 5-Phospho-alpha-D-ribose 1-diphosphate (R01132, EC 2.4.2.8). Catalysed by hypoxanthine phosphoribosyltransferase: hpt (HB779_01750).
  dGTP => Deoxyguanosine. dGTP + H2O <=> Deoxyguanosine + Triphosphate (R01856, EC 3.1.5.1). Catalysed by dGTPase: HB779_15705.
  dGMP => Deoxyguanosine. dGMP + H2O <=> Deoxyguanosine + Orthophosphate (R01968, EC 3.1.3.5, 3.1.3.89). Catalysed by 5'/3'-nucleotidase: surE; 5'-nucleotidase: HB779_11665; 5'-nucleotidase / UDP-sugar diphosphatase: HB779_20260.
  Deoxyguanosine <=> Guanine. Deoxyguanosine + Orthophosphate <=> Guanine + 2-Deoxy-D-ribose 1-phosphate (R01969, EC 2.4.2.1). Catalysed by purine-nucleoside phosphorylase: HB779_05795.
  Guanine => GMP. GMP + Diphosphate <=> Guanine + 5-Phospho-alpha-D-ribose 1-diphosphate (R01229, EC 2.4.2.22, 2.4.2.8). Catalysed by hypoxanthine phosphoribosyltransferase: hpt; xanthine phosphoribosyltransferase: gpt (HB779_16145).
  dGMP <=> dGDP. ATP + dGMP <=> ADP + dGDP (R02090, EC 2.7.4.8). Catalysed by guanylate kinase: gmk.
  Cytosine => Uracil. Cytosine + H2O <=> Uracil + Ammonia (R00974, EC 3.5.4.1). Catalysed by cytosine/creatinine deaminase: HB779_22555.
  Uracil => UMP. UMP + Diphosphate <=> Uracil + 5-Phospho-alpha-D-ribose 1-diphosphate (R00966, EC 2.4.2.9). Catalysed by uracil phosphoribosyltransferase: upp (HB779_05805).
  UMP => Uridine. UMP + H2O <=> Uridine + Orthophosphate (R00963, EC 3.1.3.5). Catalysed by 5'/3'-nucleotidase: surE; 5'-nucleotidase / UDP-sugar diphosphatase: HB779_20260.
  CMP => Cytidine. CMP + H2O <=> Cytidine + Orthophosphate (R00511, EC 3.1.3.5). Catalysed by 5'/3'-nucleotidase: surE; 5'-nucleotidase / UDP-sugar diphosphatase: HB779_20260.
  CMP <=> CDP. ATP + CMP <=> ADP + CDP (R00512, EC 2.7.4.25). Catalysed by CMP/dCMP kinase: HB779_04880.
  Cytidine => Uridine. Cytidine + H2O <=> Uridine + Ammonia (R01878, EC 3.5.4.5). Catalysed by cytidine deaminase: HB779_05790.
  dUMP => dUDP. ATP + dUMP <=> ADP + dUDP (R02098, EC 2.7.4.9). Catalysed by dTMP kinase: HB779_14020.
  dUMP => Deoxyuridine. dUMP + H2O <=> Deoxyuridine + Orthophosphate (R02102, EC 3.1.3.5, 3.1.3.89). Catalysed by 5'/3'-nucleotidase: surE; 5'-nucleotidase: HB779_11665; 5'-nucleotidase / UDP-sugar diphosphatase: HB779_20260.
  Deoxyuridine => dUMP. ATP + Deoxyuridine <=> ADP + dUMP (R02099, EC 2.7.1.21). Catalysed by thymidine kinase: HB779_19575.
  dCMP => Deoxycytidine. dCMP + H2O <=> Deoxycytidine + Orthophosphate (R01664, EC 3.1.3.5, 3.1.3.89). Catalysed by 5'/3'-nucleotidase: surE; 5'-nucleotidase: HB779_11665; 5'-nucleotidase / UDP-sugar diphosphatase: HB779_20260.
  dCMP <=> dCDP. ATP + dCMP <=> ADP + dCDP (R01665, EC 2.7.4.25). Catalysed by CMP/dCMP kinase: HB779_04880.
  Deoxycytidine => Deoxyuridine. Deoxycytidine + H2O <=> Deoxyuridine + Ammonia (R02485, EC 3.5.4.5). Catalysed by cytidine deaminase: HB779_05790.
  dCTP => dUTP. dCTP + H2O <=> dUTP + Ammonia (R02325, EC 3.5.4.13). Catalysed by dCTP deaminase: HB779_08080.
  dTMP => Thymidine. dTMP + H2O <=> Thymidine + Orthophosphate (R01569, EC 3.1.3.5, 3.1.3.89). Catalysed by 5'/3'-nucleotidase: surE; 5'-nucleotidase: HB779_11665; 5'-nucleotidase / UDP-sugar diphosphatase: HB779_20260.
  Thymidine => dTMP. ATP + Thymidine <=> ADP + dTMP (R01567, EC 2.7.1.21). Catalysed by thymidine kinase: HB779_19575.
  Thymidine <=> Thymine. Thymidine + Orthophosphate <=> Thymine + 2-Deoxy-D-ribose 1-phosphate (R01570, EC 2.4.2.4). Catalysed by thymidine phosphorylase: deoA (HB779_05800).
  dTTP => dTMP. dTTP + H2O <=> dTMP + Diphosphate (R11323, EC 3.6.1.9). Catalysed by nucleoside triphosphate diphosphatase: mazG (HB779_13965).
  Adenosine <=> Adenine. Adenosine + Orthophosphate <=> Adenine + alpha-D-Ribose 1-phosphate (R01561, EC 2.4.2.1). Catalysed by purine-nucleoside phosphorylase: HB779_05795; purine-nucleoside/S-methyl-5'-thioadenosine phosphorylase / adenosine deaminase: pgeF.
  Xanthine => Xanthosine 5'-phosphate. Xanthosine 5'-phosphate + Diphosphate <=> Xanthine + 5-Phospho-alpha-D-ribose 1-diphosphate (R02142, EC 2.4.2.22, 2.4.2.8). Catalysed by hypoxanthine phosphoribosyltransferase: hpt; xanthine phosphoribosyltransferase: gpt.
  Xanthosine 5'-phosphate => Xanthosine. Xanthosine 5'-phosphate + H2O <=> Xanthosine + Orthophosphate (R02719, EC 3.1.3.5). Catalysed by 5'/3'-nucleotidase: surE; 5'-nucleotidase / UDP-sugar diphosphatase: HB779_20260.
  Xanthosine <=> Xanthine. Xanthosine + Orthophosphate <=> Xanthine + alpha-D-Ribose 1-phosphate (R02297, EC 2.4.2.1). Catalysed by purine-nucleoside phosphorylase: HB779_05795.
  ATP => AMP. ATP + H2O <=> AMP + Diphosphate (R00087, EC 3.6.1.9). Catalysed by nucleoside triphosphate diphosphatase: mazG.
  GTP => GMP. GTP + H2O <=> GMP + Diphosphate (R00426, EC 3.6.1.9). Catalysed by nucleoside triphosphate diphosphatase: mazG.
  UTP => UMP. UTP + H2O <=> UMP + Diphosphate (R00662, EC 3.6.1.9). Catalysed by nucleoside triphosphate diphosphatase: mazG.
  CTP => CMP. CTP + H2O <=> CMP + Diphosphate (R00515, EC 3.6.1.9). Catalysed by nucleoside triphosphate diphosphatase: mazG.
  XTP => Xanthosine 5'-phosphate. XTP + H2O <=> Xanthosine 5'-phosphate + Diphosphate (R02720, EC 3.6.1.66). Catalysed by XTP/dITP diphosphohydrolase: rdgB (HB779_05055).
  dIDP <=> dITP. ATP + dIDP <=> ADP + dITP (R03530, EC 2.7.4.6). Catalysed by nucleoside-diphosphate kinase: ndk.
  dITP => 2'-Deoxyinosine 5'-phosphate. dITP + H2O <=> 2'-Deoxyinosine 5'-phosphate + Diphosphate (R03531, EC 3.6.1.66). Catalysed by XTP/dITP diphosphohydrolase: rdgB.
  2'-Deoxyinosine 5'-phosphate => Deoxyinosine. 2'-Deoxyinosine 5'-phosphate + H2O <=> Deoxyinosine + Orthophosphate (R12958, EC 3.1.3.5, 3.1.3.89). Catalysed by 5'/3'-nucleotidase: surE; 5'-nucleotidase: HB779_11665; 5'-nucleotidase / UDP-sugar diphosphatase: HB779_20260.
  Deoxyinosine <=> Hypoxanthine. Deoxyinosine + Orthophosphate <=> Hypoxanthine + 2-Deoxy-D-ribose 1-phosphate (R02748, EC 2.4.2.1). Catalysed by purine-nucleoside phosphorylase: HB779_05795.
  IDP <=> ITP. ATP + IDP <=> ADP + ITP (R00722, EC 2.7.4.6). Catalysed by nucleoside-diphosphate kinase: ndk.
  dAMP <=> dADP. ATP + dAMP <=> ADP + dADP (R01547, EC 2.7.4.3). Catalysed by adenylate kinase: HB779_14605.
  dAMP => Deoxyadenosine. dAMP + H2O <=> Deoxyadenosine + Orthophosphate (R02088, EC 3.1.3.5, 3.1.3.89). Catalysed by 5'/3'-nucleotidase: surE; 5'-nucleotidase: HB779_11665; 5'-nucleotidase / UDP-sugar diphosphatase: HB779_20260.
  Deoxyadenosine => Deoxyinosine. Deoxyadenosine + H2O <=> Deoxyinosine + Ammonia (R02556, EC 3.5.4.4). Catalysed by adenosine deaminase: HB779_05810.
  Deoxyadenosine <=> Adenine. Deoxyadenosine + Orthophosphate <=> Adenine + 2-Deoxy-D-ribose 1-phosphate (R02557, EC 2.4.2.1). Catalysed by purine-nucleoside phosphorylase: HB779_05795.

Modules complete in this genome:
  Adenine ribonucleotide biosynthesis, IMP => ADP,ATP (M00049)
  Guanine ribonucleotide biosynthesis, IMP => GDP,GTP (M00050)
  Deoxyribonucleotide biosynthesis, ADP/GDP/CDP/UDP => dATP/dGTP/dCTP/dUTP (M00053)
  Pyrimidine deoxyribonucleotide biosynthesis, UDP => dTTP (M00938)
  Guanine ribonucleotide degradation, GMP => Urate (M00959)
  Adenine ribonucleotide degradation, AMP => Urate (M00958)
